One subsystem of Path2Models BMID000000141367, a genome-scale metabolic model of Methanobrevibacter ruminantium (strain ATCC 35063 / DSM 1093 / JCM 13430 / M1): 1 reaction and 1 gene.
The model assigns no subsystems; reactions are grouped by the KEGG pathway of their KEGG reaction, so a group may be only a fragment of its pathway. Arrows are two-way because the pipeline did not curate directions.

1. D-alanine:D-alanine ligase (ADP-forming), EC 6.3.2.4
   H(+) + D-alanyl-D-alanine + ADP + phosphate <-> 2 D-alanine zwitterion + ATP  (intracellular)
   Genes: MetaCyc_GHDG_1075_MONOMER
   KEGG R01150

Subsystem: D-Alanine metabolism